One subsystem of 28116.7 (emmamglass/PATHGENN), a genome-scale metabolic model of Bacteroides ovatus: 21 reactions and 36 genes.
The model file names no subsystems; reactions are grouped by the subsystem or pathway that their identifiers have in BiGG, VMH, KEGG or MetaCyc, so a group may be only a fragment of its pathway.
Gene identifiers with a prefix, such as boa:Bovatus_02281, appear to be sequence matches in KEGG and can belong to other species.

- NAD + D-Mannitol <-> NADH + D-Fructose + H+ in the cytosol. D-Mannitol:NAD+ 2-oxidoreductase (EC 1.1.1.11, 1.1.1.124, 1.1.1.138), encoded by boa:Bovatus_02281.
- NAD + Sorbitol <-> NADH + H+ + D-Fructose in the cytosol. D-Glucitol:NAD+ 2-oxidoreductase (EC 1.1.1.124, 1.1.1.138, 1.1.1.14), encoded by pbs:Plabr_2347.
- ATP + D-Fructose <-> ADP + H+ + 6-O-phosphonato-beta-D-fructofuranose in the cytosol. ATP:D-fructose 6-phosphotransferase (EC 2.7.1.1, 2.7.1.4), encoded by boa:Bovatus_01823 or boa:Bovatus_02430 or bme:BMEI1779 or boa:Bovatus_03390.
- PPi + 6-O-phosphonato-beta-D-fructofuranose <-> Phosphate + H+ + 1,6-di-O-phosphonato-beta-D-fructofuranose in the cytosol. Diphosphate:Beta-D-Fructose-6-Phosphate 1-Phosphotransferase (EC 2.7.1.90), encoded by boa:Bovatus_03488 or boa:Bovatus_00152.
- D-mannose-6-phosphate <-> 6-O-phosphonato-beta-D-fructofuranose in the cytosol. D-mannose-6-phosphate aldose-ketose-isomerase (EC 5.3.1.8), encoded by boa:Bovatus_00217 or obt:OPIT5_14900.
- Levan + H2O <-> D-Fructose in the cytosol. beta-D-Fructan fructohydrolase (EC 3.2.1.80), encoded by marf:CJ739_2575 or bxy:BXY_14320 or boa:Bovatus_01832.
- ALPHA-D-GLUCOSE <-> D-Fructose in the cytosol. alpha-D-Glucose aldose-ketose-isomerase (EC 5.3.1.5), encoded by bxy:BXY_06060.
- L-Fuculose1-phosphate <-> Glycerone-phosphate + L-Lactaldehyde in the cytosol. L-Fuculose-1-Phosphate Lactaldehyde-Lyase (EC 4.1.2.17), encoded by mer:MMINT_16520.
- D-fructose-1-phosphate <-> D-Glyceraldehyde + Glycerone-phosphate in the cytosol. D-Fructose 1-phosphate D-glyceraldehyde-3-phosphate-lyase (EC 4.1.2.13), encoded by boa:Bovatus_01772 or boa:Bovatus_01713.
- L-Rhamnulose 1-phosphate <-> Glycerone-phosphate + L-Lactaldehyde in the cytosol. L-Rhamnulose-1-phosphate lactaldehyde-lyase (EC 4.1.2.19), encoded by boa:Bovatus_03888.
- L-Fucose <-> L-Fuculose in the cytosol. L-Fucose Aldose-Ketose-Isomerase (EC 5.3.1.25, 5.3.1.3), encoded by boa:Bovatus_01281 or capr:EQM14_13655.
- D-Mannose1-phosphate + GTP -> PPi + GDP-mannose in the cytosol. Mannose-1-Phosphate Guanylyltransferase (EC 2.7.7.13), encoded by boa:Bovatus_02837 or boa:Bovatus_04912 or boa:Bovatus_01168 or ppn:Palpr_3049 or ful:C4N20_04100.
- GDP-mannose -> H2O + GDP-4-dehydro-D-rhamnose in the cytosol. GDP-D-mannose 4,6-dehydratase (EC 4.2.1.47), encoded by hty:BN2458_PEG0800 or boa:Bovatus_00354.
- GDP-4-dehydro-D-rhamnose + NADPH + H+ <-> GDP-L-fucose + NADP in the cytosol. GDP-L-fucose synthase (EC 1.1.1.271), encoded by boa:Bovatus_00353.
- D-Mannose1-phosphate <-> D-mannose-6-phosphate in the cytosol. D-Mannose 6-phosphate 1,6-phosphomutase (EC 5.4.2.8), encoded by boa:Bovatus_04094 or boa:Bovatus_04912.
- ATP + D-Mannose <-> ADP + H+ + D-mannose-6-phosphate in the cytosol. ATP:D-mannose 6-phosphotransferase (EC 2.7.1.1, 2.7.1.7), encoded by boa:Bovatus_02430.
- NAD + L-Fucose <-> L-Fucono-1,5-lactone + NADH + H+ in the cytosol. L-fucose:NAD+ 1-oxidoreductase (EC 1.1.1.122), encoded by sof:NCTC11214_00914.
- D-Allose 6-phosphate <-> Allulose 6-phosphate in the cytosol. D-Allose-6-Phosphate Aldose-Ketose-Isomerase (EC 5.3.1.-), encoded by pcay:FRD00_24375 or bxy:BXY_15540.
- alpha-L-Rhamnose <-> L-Rhamnulose in the cytosol. L-Rhamnose ketol-isomerase (EC 5.3.1.14), encoded by boa:Bovatus_03886.
- ATP + L-Rhamnulose <-> L-Rhamnulose 1-phosphate + ADP + H+ in the cytosol. ATP:L-rhamnulose 1-phosphotransferase (EC 2.7.1.5), encoded by boa:Bovatus_01283 or boa:Bovatus_03885.
- L-Fucose + ATP <-> L-Fucose 1-phosphate + ADP + H+ in the cytosol. ATP:6-deoxy-L-galactose 1-phosphotransferase (EC 2.7.1.52), encoded by sus:Acid_0569.

Subsystem: Fructose and mannose metabolism